One subsystem of mit1002_rast_omegga.mdl.all_sequential_gf_bio1 (wosnat/alteromonas_curation_feb2025), a genome-scale metabolic model of an organism or community that the file does not name: 5 reactions and 5 genes.
The model file names no subsystems; reactions are grouped by the subsystem or pathway that their identifiers have in BiGG, VMH, KEGG or MetaCyc, so a group may be only a fragment of its pathway.

1. Catechol:oxygen 2,3-oxidoreductase(decyclizing), EC 1.13.11.2
   O2 + Catechol -> H+ + 2-Hydroxymuconic semialdehyde  (cytosol)
   Genes: 2013_gene

2. 2-hydroxymuconate-semialdehyde formylhydrolase, EC 3.7.1.9
   Formate + H+ + Oxopent-4-enoate <-> H2O + 2-Hydroxymuconic semialdehyde  (cytosol)
   Genes: 2015_gene

3. 4-Carboxymethylbut-3-en-4-olide enol-lactonohydrolase, EC 3.1.1.24
   H2O + 3-oxoadipate-enol-lactone -> H+ + 3-Oxoadipate  (cytosol)
   Genes: 3757_gene

4. 4-oxalocrotonate tautomerase, EC 5.3.2.-, 5.3.2.6
   2-Hydroxymuconate -> 4-Oxalocrotonate  (cytosol)
   Genes: 2020_gene

5. 4-Oxalocrotonate carboxy-lyase, EC 4.1.1.77
   H+ + 4-Oxalocrotonate -> CO2 + Oxopent-4-enoate  (cytosol)
   Genes: 2019_gene

Genes: 2013_gene, 2019_gene, 2015_gene, 3757_gene, 2020_gene

Subsystem: Benzoate degradation